One subsystem of P3_G8 (Mvgnu/glyclact), a genome-scale metabolic model of an organism or community that the file does not name: 207 reactions and 200 genes (part 2 of 2).
The model file names no subsystems; reactions are grouped by the subsystem or pathway that their identifiers have in BiGG, VMH, KEGG or MetaCyc, so a group may be only a fragment of its pathway.

106. Inositol transport in via proton symport
   H+ [extracellular space] + Myo-Inositol [extracellular space] -> H+ [cytosol] + Myo-Inositol [cytosol]
   Genes: MAJGOJGM_02374

107. Isethionate transport via ABC system
   ATP [cytosol] + H2O [cytosol] + Isethionate [extracellular space] -> ADP [cytosol] + H+ [cytosol] + Isethionate [cytosol] + Phosphate [cytosol]
   Genes: MAJGOJGM_02750 and MAJGOJGM_04764

108. Lactose transport via ABC system (import)
   ATP [cytosol] + H2O [cytosol] + Lactose [extracellular space] -> ADP [cytosol] + H+ [cytosol] + Lactose [cytosol] + Phosphate [cytosol]
   Genes: MAJGOJGM_00666 or MAJGOJGM_01321

109. Cysteate transport via ABC system
   L-Cysteate [extracellular space] + ATP [cytosol] + H2O [cytosol] -> L-Cysteate [cytosol] + ADP [cytosol] + H+ [cytosol] + Phosphate [cytosol]
   Genes: MAJGOJGM_02750 and MAJGOJGM_04764

110. L-leucine transport via ABC system
   ATP [cytosol] + H2O [cytosol] + L-Leucine [extracellular space] -> ADP [cytosol] + H+ [cytosol] + L-Leucine [cytosol] + Phosphate [cytosol]
   Genes: MAJGOJGM_02572 or MAJGOJGM_03893 or (MAJGOJGM_01070 and MAJGOJGM_01965 and MAJGOJGM_06754)

111. L leucine reversible transport via proton symport
   H+ [extracellular space] + L-Leucine [extracellular space] -> H+ [cytosol] + L-Leucine [cytosol]
   Genes: MAJGOJGM_02145 or MAJGOJGM_02146

112. Lipoate transport via proton symport
   H+ [extracellular space] + Lipoate [extracellular space] -> H+ [cytosol] + Lipoate [cytosol]
   Genes: MAJGOJGM_02880

113. Laminoribiose transport via ABC-transporter
   ATP [cytosol] + H2O [cytosol] + Laminaribiose [extracellular space] -> ADP [cytosol] + H+ [cytosol] + Laminaribiose [cytosol] + Phosphate [cytosol]

114. Tripeptide transport
   ATP [cytosol] + H2O [cytosol] + Lysine-glutamine-glycine tripeptide [extracellular space] -> ADP [cytosol] + H+ [cytosol] + Lysine-glutamine-glycine tripeptide [cytosol] + Phosphate [cytosol]
   Genes: MAJGOJGM_00604

115. L lysine transport out via proton antiport reversible
   H+ [extracellular space] + L-Lysine [cytosol] -> H+ [cytosol] + L-Lysine [extracellular space]
   Genes: MAJGOJGM_02381 or MAJGOJGM_06992

116. L LACt3
   H+ [extracellular space] + L-Lactate [cytosol] -> H+ [cytosol] + L-Lactate [extracellular space]
   Genes: MAJGOJGM_04071

117. MALTHPabc
   ATP [cytosol] + H2O [cytosol] + Maltoheptaose [extracellular space] -> ADP [cytosol] + H+ [cytosol] + Maltoheptaose [cytosol] + Phosphate [cytosol]
   Genes: MAJGOJGM_03154 and MAJGOJGM_03155 and MAJGOJGM_03156

118. Maltose transport via ABC system, EC 3.6.3.19
   ATP [cytosol] + H2O [cytosol] + Maltose [extracellular space] -> ADP [cytosol] + H+ [cytosol] + Maltose [cytosol] + Phosphate [cytosol]
   Genes: MAJGOJGM_01320 or MAJGOJGM_01321 or (MAJGOJGM_01321 and MAJGOJGM_01322 and MAJGOJGM_04867) or (MAJGOJGM_03153 and MAJGOJGM_03154 and MAJGOJGM_03155 and MAJGOJGM_03156)

119. Maltose transport via PEP:Pyr PTS
   Maltose [extracellular space] + Phosphoenolpyruvate [cytosol] -> Maltose 6'-phosphate [cytosol] + Pyruvate [cytosol]
   Genes: (MAJGOJGM_05270 and MAJGOJGM_05271 and MAJGOJGM_05273) or (MAJGOJGM_02789 and MAJGOJGM_02793 and MAJGOJGM_05273 and MAJGOJGM_05274)

120. D-Malate transport (transport mechanism unknown - evidence from biolog data)
   D-Malate [extracellular space] <-> D-Malate [cytosol]

121. L malate reversible transport via proton symport
   H+ [extracellular space] + L-Malate [extracellular space] -> H+ [cytosol] + L-Malate [cytosol]
   Genes: MAJGOJGM_00636 or MAJGOJGM_06979 or MAJGOJGM_07216

122. Namalate symporter
   L-Malate [extracellular space] + Sodium [extracellular space] -> L-Malate [cytosol] + Sodium [cytosol]
   Genes: MAJGOJGM_06979

123. Mannotetraose transport via ABC transporter
   ATP [cytosol] + H2O [cytosol] + Mannotetraose [extracellular space] -> ADP [cytosol] + H+ [cytosol] + Mannotetraose [cytosol] + Phosphate [cytosol]

124. D-mannose transport via PEP:Pyr PTS
   D-Mannose [extracellular space] + Phosphoenolpyruvate [cytosol] -> D-Mannose 6-phosphate [cytosol] + Pyruvate [cytosol]
   Genes: (MAJGOJGM_05270 and MAJGOJGM_05271) or (MAJGOJGM_02789 and MAJGOJGM_02793 and MAJGOJGM_05274)

125. D-methionine transport via ABC system
   ATP [cytosol] + H2O [cytosol] + D-Methionine [extracellular space] -> ADP [cytosol] + H+ [cytosol] + D-Methionine [cytosol] + Phosphate [cytosol]
   Genes: MAJGOJGM_00094 or (MAJGOJGM_00095 and MAJGOJGM_00096) or (MAJGOJGM_00096 and MAJGOJGM_06695) or (MAJGOJGM_00094 and MAJGOJGM_00095 and MAJGOJGM_00096)

126. L-Methionine S-oxide transport via ABC system
   ATP [cytosol] + H2O [cytosol] + L-Methionine Sulfoxide [extracellular space] -> ADP [cytosol] + H+ [cytosol] + L-Methionine Sulfoxide [cytosol] + Phosphate [cytosol]
   Genes: MAJGOJGM_00096

127. L-Methionine R-oxide transport via ABC system
   ATP [cytosol] + H2O [cytosol] + L-methionine-R-sulfoxide [extracellular space] -> ADP [cytosol] + H+ [cytosol] + L-methionine-R-sulfoxide [cytosol] + Phosphate [cytosol]
   Genes: MAJGOJGM_00096

128. L methionine R oxide transport via ABC system
   ATP [cytosol] + H2O [cytosol] + L methionine R oxide [extracellular space] -> ADP [cytosol] + H+ [cytosol] + L methionine R oxide [cytosol] + Phosphate [cytosol]
   Genes: MAJGOJGM_00095 and MAJGOJGM_00096

129. L methionine S oxide transport via ABC system
   ATP [cytosol] + H2O [cytosol] + L Methionine S oxide [extracellular space] -> ADP [cytosol] + H+ [cytosol] + L Methionine S oxide [cytosol] + Phosphate [cytosol]
   Genes: MAJGOJGM_00095 and MAJGOJGM_00096

130. L-methionine transport via ABC system
   ATP [cytosol] + H2O [cytosol] + L-Methionine [extracellular space] -> ADP [cytosol] + H+ [cytosol] + L-Methionine [cytosol] + Phosphate [cytosol]
   Genes: MAJGOJGM_00094 or MAJGOJGM_00096 or MAJGOJGM_02572 or MAJGOJGM_03893 or (MAJGOJGM_00094 and MAJGOJGM_00096) or (MAJGOJGM_00095 and MAJGOJGM_00096)

131. Magnesium transport in/out via permease (no H+)
   Magnesium [cytosol] <-> Magnesium [extracellular space]
   Genes: MAJGOJGM_03150 or MAJGOJGM_03164 or MAJGOJGM_05093

132. D-Mannitol 1-phosphate transport (transport mechanism unknown - evidence from biolog data)
   D-Mannitol 1-phosphate [extracellular space] <-> D-Mannitol 1-phosphate [cytosol]

133. Mannitol transport via PEP:Pyr PTS
   D-Mannitol [extracellular space] + Phosphoenolpyruvate [cytosol] -> D-Mannitol 1-phosphate [cytosol] + Pyruvate [cytosol]
   Genes: (MAJGOJGM_02789 and MAJGOJGM_02793) or (MAJGOJGM_05270 and MAJGOJGM_05271)

134. Methanesulfonate transport via ABC system
   ATP [cytosol] + H2O [cytosol] + Methanesulfonate [extracellular space] -> ADP [cytosol] + H+ [cytosol] + Methanesulfonate [cytosol] + Phosphate [cytosol]
   Genes: MAJGOJGM_02750 and MAJGOJGM_04764

135. Sodium proton antiporter (H:NA is 2)
   2 H+ [extracellular space] + Sodium [cytosol] -> 2 H+ [cytosol] + Sodium [extracellular space]
   Genes: (MAJGOJGM_03943 and MAJGOJGM_03945) or (MAJGOJGM_03941 and MAJGOJGM_03942 and MAJGOJGM_03945)

136. Nitrate transport in via proton symport
   H+ [extracellular space] + Nitrate [extracellular space] -> H+ [cytosol] + Nitrate [cytosol]
   Genes: MAJGOJGM_01921

137. Phenylethylalcohol transport
   Phenylethyl alcohol [cytosol] <-> Phenylethyl alcohol [extracellular space]

138. L phenylalanine reversible transport via proton symport
   H+ [extracellular space] + L-Phenylalanine [extracellular space] -> H+ [cytosol] + L-Phenylalanine [cytosol]
   Genes: MAJGOJGM_01025

139. PIMEtr
   Pimelate [extracellular space] -> Pimelate [cytosol]

140. Phosphate transport via ABC system, EC 3.6.3.27
   ATP [cytosol] + H2O [cytosol] + Phosphate [extracellular space] -> ADP [cytosol] + H+ [cytosol] + 2 Phosphate [cytosol]
   Genes: MAJGOJGM_00361 or MAJGOJGM_01263 or (MAJGOJGM_00358 and MAJGOJGM_00360) or (MAJGOJGM_00359 and MAJGOJGM_00360) or (MAJGOJGM_00358 and MAJGOJGM_00359 and MAJGOJGM_00360)

141. Propanoyl phosphate transport (transport mechanism unknown - evidence from biolog data)
   Propanoyl phosphate [extracellular space] <-> Propanoyl phosphate [cytosol]

142. Tripeptide Opp3 transport
   ATP [cytosol] + H2O [cytosol] + Proline-histidine-glutamine tripeptide [extracellular space] -> ADP [cytosol] + H+ [cytosol] + Phosphate [cytosol] + Proline-histidine-glutamine tripeptide [cytosol]
   Genes: MAJGOJGM_00735 and MAJGOJGM_05781 and MAJGOJGM_06665

143. L-proline transport via ABC system
   ATP [cytosol] + H2O [cytosol] + L-Proline [extracellular space] -> ADP [cytosol] + H+ [cytosol] + Phosphate [cytosol] + L-Proline [cytosol]
   Genes: MAJGOJGM_02037 or MAJGOJGM_02572 or MAJGOJGM_03893 or (MAJGOJGM_00257 and MAJGOJGM_02037) or (MAJGOJGM_03169 and MAJGOJGM_03170 and MAJGOJGM_03171 and MAJGOJGM_03172)

144. Putrescine transport via ABC system, EC 3.6.3.31
   ATP [cytosol] + H2O [cytosol] + Putrescine [extracellular space] -> ADP [cytosol] + H+ [cytosol] + Phosphate [cytosol] + Putrescine [cytosol]
   Genes: MAJGOJGM_00911 or MAJGOJGM_06274

145. Agmatine/putrescine antiporter (periplasm)
   Agmatine [periplasm] + Putrescine [cytosol] <-> Agmatine [cytosol] + Putrescine [periplasm]

146. L-Rhamnose transport (transport mechanism unknown - evidence from biolog data)
   L-Rhamnose [extracellular space] <-> L-Rhamnose [cytosol]

147. L-rhamnose transport (ATP-dependent)
   ATP [cytosol] + H2O [cytosol] + L-Rhamnose [extracellular space] -> ADP [cytosol] + H+ [cytosol] + Phosphate [cytosol] + L-Rhamnose [cytosol]
   Genes: MAJGOJGM_05966 and MAJGOJGM_05967

148. SALCt
   Salicylate [extracellular space] <-> Salicylate [cytosol]

149. Tripeptide transport
   ATP [cytosol] + H2O [cytosol] + Serine-glutamine-glycine tripeptide [extracellular space] -> ADP [cytosol] + H+ [cytosol] + Phosphate [cytosol] + Serine-glutamine-glycine tripeptide [cytosol]
   Genes: MAJGOJGM_00604 or (MAJGOJGM_00735 and MAJGOJGM_05781 and MAJGOJGM_06665)

150. L-serine transport via ABC system (periplasm)
   ATP [cytosol] + H2O [cytosol] + L-Serine [periplasm] -> ADP [cytosol] + H+ [cytosol] + Phosphate [cytosol] + L-Serine [cytosol]
   Genes: MAJGOJGM_03689 and MAJGOJGM_03690 and MAJGOJGM_03691 and MAJGOJGM_03692 and MAJGOJGM_03693

151. L serine reversible transport via proton symport
   H+ [extracellular space] + L-Serine [extracellular space] -> H+ [cytosol] + L-Serine [cytosol]
   Genes: MAJGOJGM_01950

152. SKMt2
   H+ [extracellular space] + Shikimate [extracellular space] -> H+ [cytosol] + Shikimate [cytosol]
   Genes: MAJGOJGM_07250

153. Siderophore Mediated Iron Acquisition: Staphyloferrin A transport via ABC
   ATP [cytosol] + H2O [cytosol] + Iron bound extracellular staphyloferrin B [extracellular space] -> ADP [cytosol] + Fe2+ [cytosol] + H+ [cytosol] + Phosphate [cytosol] + Staphyloferrin B [cytosol]
   Genes: MAJGOJGM_04164 and MAJGOJGM_06349

154. STFRNBt
   Staphyloferrin B [cytosol] -> Staphyloferrin B [extracellular space]

155. Siderophore Mediated Iron Acquisition: Staphyloferrin B transport via ABC
   ATP [cytosol] + H2O [cytosol] + Iron bound extracellular staphyloferrin A [extracellular space] -> ADP [cytosol] + Fe2+ [cytosol] + H+ [cytosol] + Phosphate [cytosol] + Staphyloferrin A [cytosol]
   Genes: MAJGOJGM_02167 and MAJGOJGM_06349

156. Siderophore Mediated Iron Acquisition: Staphyloferrin A export
   ATP [cytosol] + H2O [cytosol] + Staphyloferrin A [cytosol] -> ADP [cytosol] + H+ [cytosol] + Phosphate [cytosol] + Staphyloferrin A [extracellular space]
   Genes: MAJGOJGM_04164 and MAJGOJGM_06349

157. STFRNAt
   Staphyloferrin A [cytosol] -> Staphyloferrin A [extracellular space]
   Genes: MAJGOJGM_02092

158. Sulfate transport in via proton symport
   H+ [extracellular space] + Sulfate [extracellular space] -> H+ [cytosol] + Sulfate [cytosol]
   Genes: MAJGOJGM_00520

159. Spermidine transport via ABC system, EC 3.6.3.31
   ATP [cytosol] + H2O [cytosol] + Spermidine [extracellular space] -> ADP [cytosol] + H+ [cytosol] + Phosphate [cytosol] + Spermidine [cytosol]
   Genes: MAJGOJGM_06274

160. Sucrose transport via PEP:Pyr PTS
   Phosphoenolpyruvate [cytosol] + Sucrose [extracellular space] -> Pyruvate [cytosol] + Sucrose 6-phosphate [cytosol]
   Genes: (MAJGOJGM_02789 and MAJGOJGM_02793) or (MAJGOJGM_05270 and MAJGOJGM_05271)

161. Sulfoacetate transport via ABC system
   ATP [cytosol] + H2O [cytosol] + Sulfoacetate [extracellular space] -> ADP [cytosol] + H+ [cytosol] + Phosphate [cytosol] + Sulfoacetate [cytosol]
   Genes: MAJGOJGM_02750 and MAJGOJGM_04764

162. Sulfate transport via ABC system, EC 3.6.3.25
   ATP [cytosol] + H2O [cytosol] + Sulfate [extracellular space] -> ADP [cytosol] + H+ [cytosol] + Phosphate [cytosol] + Sulfate [cytosol]
   Genes: MAJGOJGM_04087 or MAJGOJGM_04320 or MAJGOJGM_06274 or (MAJGOJGM_01392 and MAJGOJGM_01393 and MAJGOJGM_01394 and MAJGOJGM_01395 and MAJGOJGM_02318)

163. Sulfur diffusion
   Sulfur [extracellular space] <-> Sulfur [cytosol]
   Genes: none (spontaneous)

164. D-tartrate transport (transport mechanism unknown - evidence from biolog data)
   D-tartrate [extracellular space] <-> D-tartrate [cytosol]

165. Taurine transport via ABC system, EC 3.6.3.36
   ATP [cytosol] + H2O [cytosol] + Taurine [extracellular space] -> ADP [cytosol] + H+ [cytosol] + Phosphate [cytosol] + Taurine [cytosol]
   Genes: MAJGOJGM_00299 or MAJGOJGM_00300 or MAJGOJGM_00301 or MAJGOJGM_05196 or (MAJGOJGM_02750 and MAJGOJGM_04764) or (MAJGOJGM_04764 and MAJGOJGM_07051)

166. Thiamine transport via ABC system
   ATP [cytosol] + H2O [cytosol] + Thiamin [extracellular space] -> ADP [cytosol] + H+ [cytosol] + Phosphate [cytosol] + Thiamin [cytosol]
   Genes: MAJGOJGM_02874

167. L threonine reversible transport via proton symport
   H+ [extracellular space] + L-Threonine [extracellular space] -> H+ [cytosol] + L-Threonine [cytosol]
   Genes: MAJGOJGM_00694

168. Alpha,alpha'-Trehalose 6-phosphate transport (transport mechanism unknown - evidence from biolog data)
   Alpha,alpha'-Trehalose 6-phosphate [extracellular space] <-> Alpha,alpha'-Trehalose 6-phosphate [cytosol]

169. Trehalose  transport via ABC system
   ATP [cytosol] + H2O [cytosol] + Trehalose [extracellular space] -> ADP [cytosol] + H+ [cytosol] + Phosphate [cytosol] + Trehalose [cytosol]
   Genes: MAJGOJGM_03154 and MAJGOJGM_03155 and MAJGOJGM_03156

170. Trehalose transport via PEP:Pyr PTS, EC 2.7.1.69
   Phosphoenolpyruvate [cytosol] + Trehalose [extracellular space] -> Pyruvate [cytosol] + Alpha,alpha'-Trehalose 6-phosphate [cytosol]
   Genes: MAJGOJGM_05273 or (MAJGOJGM_02789 and MAJGOJGM_02793) or (MAJGOJGM_05270 and MAJGOJGM_05271)

171. Thiosulfate transport via ABC system, EC 3.6.3.25
   ATP [cytosol] + H2O [cytosol] + Thiosulfate [extracellular space] -> ADP [cytosol] + H+ [cytosol] + Phosphate [cytosol] + Thiosulfate [cytosol]
   Genes: MAJGOJGM_04320 or (MAJGOJGM_01392 and MAJGOJGM_01393 and MAJGOJGM_01394 and MAJGOJGM_01395 and MAJGOJGM_02318)

172. Tetracyline/H+ Antiport
   H+ [extracellular space] + Tetracycline [cytosol] -> H+ [cytosol] + Tetracycline [extracellular space]
   Genes: MAJGOJGM_06922

173. Uracil transport in via proton symport
   H+ [extracellular space] + Uracil [extracellular space] -> H+ [cytosol] + Uracil [cytosol]
   Genes: MAJGOJGM_00046 or MAJGOJGM_01776 or MAJGOJGM_02788

174. L-valine transport via ABC system
   ATP [cytosol] + H2O [cytosol] + L-Valine [extracellular space] -> ADP [cytosol] + H+ [cytosol] + Phosphate [cytosol] + L-Valine [cytosol]
   Genes: MAJGOJGM_02572 or MAJGOJGM_03893 or (MAJGOJGM_01070 and MAJGOJGM_01965 and MAJGOJGM_06754)

175. L valine reversible transport via proton symport
   H+ [extracellular space] + L-Valine [extracellular space] -> H+ [cytosol] + L-Valine [cytosol]
   Genes: MAJGOJGM_02145 or MAJGOJGM_02146

176. Xanthine transport in via proton symport
   H+ [extracellular space] + Xanthine [extracellular space] -> H+ [cytosol] + Xanthine [cytosol]
   Genes: MAJGOJGM_06385

177. Xylotriose ABC transport
   ATP [cytosol] + H2O [cytosol] + Xylotriose [extracellular space] -> ADP [cytosol] + H+ [cytosol] + Phosphate [cytosol] + Xylotriose [cytosol]
   Genes: MAJGOJGM_00666

178. Oligo-xylan ABC transport
   ATP [cytosol] + H2O [cytosol] + Xylan (4 backbone units, 1 glcur side chain) [extracellular space] -> ADP [cytosol] + H+ [cytosol] + Phosphate [cytosol] + Xylan (4 backbone units, 1 glcur side chain) [cytosol]
   Genes: MAJGOJGM_00666 or (MAJGOJGM_05780 and MAJGOJGM_05966 and MAJGOJGM_05967)

179. Xylobiose ABC transport
   ATP [cytosol] + H2O [cytosol] + Xylobiose [extracellular space] -> ADP [cytosol] + H+ [cytosol] + Phosphate [cytosol] + Xylobiose [cytosol]
   Genes: MAJGOJGM_00666

180. D-xylose transport via ABC system
   ATP [cytosol] + H2O [cytosol] + D-Xylose [extracellular space] -> ADP [cytosol] + H+ [cytosol] + Phosphate [cytosol] + D-Xylose [cytosol]
   Genes: MAJGOJGM_00666 or (MAJGOJGM_01641 and MAJGOJGM_01826 and MAJGOJGM_01827) or (MAJGOJGM_05780 and MAJGOJGM_05966 and MAJGOJGM_05967)

181. D-xylose transport in via proton symport
   H+ [extracellular space] + D-Xylose [extracellular space] -> H+ [cytosol] + D-Xylose [cytosol]
   Genes: MAJGOJGM_07000

182. Facilitated diffusion
   Folate [extracellular space] -> Folate [cytosol]
   Genes: MAJGOJGM_02875

183. Acetoin transport via ABC system
   R Acetoin [extracellular space] + ATP [cytosol] + H2O [cytosol] -> R Acetoin [cytosol] + ADP [cytosol] + H+ [cytosol] + Phosphate [cytosol]
   Genes: MAJGOJGM_01737 or (MAJGOJGM_02690 and MAJGOJGM_03212 and MAJGOJGM_04314)

184. Acetoin efflux  via ABC system
   R Acetoin [cytosol] + ATP [cytosol] + H2O [cytosol] -> R Acetoin [extracellular space] + ADP [cytosol] + H+ [cytosol] + Phosphate [cytosol]
   Genes: MAJGOJGM_02690 and MAJGOJGM_03212 and MAJGOJGM_04314

185. Calcium efflux  via ABC system, EC 3.6.3.8
   ATP [cytosol] + Calcium [cytosol] + H2O [cytosol] -> ADP [cytosol] + Calcium [extracellular space] + H+ [cytosol] + Phosphate [cytosol]
   Genes: MAJGOJGM_05460

186. Citrate transport in via Ca complex
   Calcium [extracellular space] + Citrate [extracellular space] + H+ [extracellular space] -> Calcium [cytosol] + Citrate [cytosol] + H+ [cytosol]
   Genes: MAJGOJGM_03319

187. Cadminum transport out via antiport
   Cadmium [cytosol] + H+ [extracellular space] + Potassium [extracellular space] -> Cadmium [extracellular space] + H+ [cytosol] + Potassium [cytosol]
   Genes: MAJGOJGM_03349

188. Potassium transport via uniport (facilitated diffusion)
   Potassium [extracellular space] <-> Potassium [cytosol]
   Genes: MAJGOJGM_00151 or (MAJGOJGM_04174 and MAJGOJGM_04175)

189. NAKtr
   Potassium [cytosol] + Sodium [extracellular space] -> Potassium [extracellular space] + Sodium [cytosol]
   Genes: MAJGOJGM_04189

190. Potassium ABC transporter, EC 3.6.3.10, 3.6.3.12
   ATP [cytosol] + H2O [cytosol] + Potassium [extracellular space] -> ADP [cytosol] + H+ [cytosol] + Potassium [cytosol] + Phosphate [cytosol]
   Genes: MAJGOJGM_05251 or (MAJGOJGM_01364 and MAJGOJGM_01365)

191. Zinc transport out via antiport
   H+ [extracellular space] + Potassium [extracellular space] + Zinc [cytosol] -> H+ [cytosol] + Potassium [cytosol] + Zinc [extracellular space]
   Genes: MAJGOJGM_03349

192. Zinc transport via ABC system, EC 3.6.3.5
   ATP [cytosol] + H2O [cytosol] + Zinc [extracellular space] -> ADP [cytosol] + H+ [cytosol] + Phosphate [cytosol] + Zinc [cytosol]
   Genes: MAJGOJGM_01079 or MAJGOJGM_02663 or MAJGOJGM_03899 or MAJGOJGM_04087

193. Choline transport via ABC system
   ATP [cytosol] + Choline [extracellular space] + H2O [cytosol] -> ADP [cytosol] + Choline [cytosol] + H+ [cytosol] + Phosphate [cytosol]
   Genes: MAJGOJGM_00254 or (MAJGOJGM_00255 and MAJGOJGM_00256) or (MAJGOJGM_03169 and MAJGOJGM_03170 and MAJGOJGM_03171 and MAJGOJGM_03172)

194. T00114b
   ATP [cytosol] + Choline [cytosol] + H2O [cytosol] -> ADP [cytosol] + Choline [extracellular space] + H+ [cytosol] + Phosphate [cytosol]
   Genes: MAJGOJGM_03169 and MAJGOJGM_03170 and MAJGOJGM_03171 and MAJGOJGM_03172

195. Cobalt (Co+2) transport via diffusion (extracellular to cytoplasm)
   Co2+ [cytosol] <-> Co2+ [extracellular space]
   Genes: MAJGOJGM_03164 or MAJGOJGM_05093

196. Cobalt transport via ABC system
   ATP [cytosol] + Co2+ [extracellular space] + H2O [cytosol] -> ADP [cytosol] + Co2+ [cytosol] + H+ [cytosol] + Phosphate [cytosol]
   Genes: MAJGOJGM_02817 or MAJGOJGM_03899 or MAJGOJGM_04676 or (MAJGOJGM_02817 and MAJGOJGM_02818 and MAJGOJGM_02874)

197. Copper transport via ABC system, EC 3.6.3.4
   ATP [cytosol] + Copper [extracellular space] + H2O [cytosol] -> ADP [cytosol] + Copper [cytosol] + H+ [cytosol] + Phosphate [cytosol]
   Genes: MAJGOJGM_02567

198. Copper export via ATPase, EC 3.6.3.4
   ATP [cytosol] + Copper [cytosol] + H2O [cytosol] -> ADP [cytosol] + Copper [extracellular space] + H+ [cytosol] + Phosphate [cytosol]
   Genes: MAJGOJGM_00617 or MAJGOJGM_02567 or MAJGOJGM_04681 or (MAJGOJGM_00617 and MAJGOJGM_02567)

199. Manganese transport via ABC system, EC 3.6.3.35
   ATP [cytosol] + H2O [cytosol] + Manganese [extracellular space] -> ADP [cytosol] + H+ [cytosol] + Manganese [cytosol] + Phosphate [cytosol]
   Genes: MAJGOJGM_02663 or MAJGOJGM_03716

200. T0034b, EC 3.6.3.35
   ATP [cytosol] + H2O [cytosol] + Manganese [cytosol] -> ADP [cytosol] + H+ [cytosol] + Manganese [extracellular space] + Phosphate [cytosol]
   Genes: MAJGOJGM_02662 and MAJGOJGM_02664 and MAJGOJGM_04389

201. Mn2t
   2 H+ [extracellular space] + Manganese [cytosol] -> 2 H+ [cytosol] + Manganese [extracellular space]
   Genes: MAJGOJGM_00020

202. Molybdate transport via ABC system, EC 3.6.3.29
   ATP [cytosol] + H2O [cytosol] + Molybdate [extracellular space] -> ADP [cytosol] + H+ [cytosol] + Molybdate [cytosol] + Phosphate [cytosol]
   Genes: MAJGOJGM_03595 or MAJGOJGM_04320 or (MAJGOJGM_02136 and MAJGOJGM_02137 and MAJGOJGM_02138)

203. T06232b, EC 3.6.3.29
   ATP [cytosol] + H2O [cytosol] + Molybdate [cytosol] -> ADP [cytosol] + H+ [cytosol] + Molybdate [extracellular space] + Phosphate [cytosol]
   Genes: MAJGOJGM_02136 and MAJGOJGM_02137 and MAJGOJGM_02138

204. Nickel transport via ABC system, EC 3.6.3.24
   ATP [cytosol] + H2O [cytosol] + Nickel [extracellular space] -> ADP [cytosol] + H+ [cytosol] + Nickel [cytosol] + Phosphate [cytosol]
   Genes: MAJGOJGM_00095 or MAJGOJGM_03899 or MAJGOJGM_05779 or (MAJGOJGM_05741 and MAJGOJGM_05780)

205. Nickel transport in/out via permease(noH+)
   Nickel [cytosol] <-> Nickel [extracellular space]
   Genes: MAJGOJGM_02147

206. D-ribose transport via ABC system, EC 3.6.3.17
   ATP [cytosol] + H2O [cytosol] + D-Ribose [extracellular space] -> ADP [cytosol] + H+ [cytosol] + Phosphate [cytosol] + D-Ribose [cytosol]
   Genes: MAJGOJGM_00796 or MAJGOJGM_01321 or (MAJGOJGM_00798 and MAJGOJGM_01640) or (MAJGOJGM_00796 and MAJGOJGM_00797 and MAJGOJGM_00798) or (MAJGOJGM_00796 and MAJGOJGM_00797 and MAJGOJGM_01641) or (MAJGOJGM_00797 and MAJGOJGM_01640 and MAJGOJGM_01641) or (MAJGOJGM_00833 and MAJGOJGM_01640 and MAJGOJGM_01641) or (MAJGOJGM_01321 and MAJGOJGM_01322 and MAJGOJGM_04867) or (MAJGOJGM_03153 and MAJGOJGM_03154 and MAJGOJGM_03155 and MAJGOJGM_03156)

207. D ribose transport out via ABC system
   ATP [cytosol] + H2O [cytosol] + D-Ribose [cytosol] -> ADP [cytosol] + H+ [cytosol] + Phosphate [cytosol] + D-Ribose [extracellular space]
   Genes: MAJGOJGM_00797 and MAJGOJGM_01640 and MAJGOJGM_01641

Subsystem: Transport